Organism: Homo sapiens

Associated metabolites:
TG(20:1(11Z)/18:1(9Z)/20:3n6); TG(20:1(11Z)/18:1(9Z)/20:4(5Z,8Z,11Z,14Z)); TG(20:1(11Z)/18:1(9Z)/22:2(13Z,16Z)); TG(20:1(11Z)/18:1(9Z)/22:4(7Z,10Z,13Z,16Z)); TG(20:1(11Z)/18:1(9Z)/22:5(4Z,7Z,10Z,13Z,16Z)); TG(20:1(11Z)/18:1(9Z)/18:3(9Z,12Z,15Z)); TG(20:1(11Z)/18:1(9Z)/18:4(6Z,9Z,12Z,15Z)); TG(20:1(11Z)/18:1(9Z)/20:4(8Z,11Z,14Z,17Z)); TG(20:1(11Z)/18:1(9Z)/20:5(5Z,8Z,11Z,14Z,17Z)); TG(20:1(11Z)/18:1(9Z)/22:5(7Z,10Z,13Z,16Z,19Z)); TG(20:1(11Z)/18:1(9Z)/22:6(4Z,7Z,10Z,13Z,16Z,19Z)); TG(20:1(11Z)/18:1(9Z)/O-18:0); TG(20:1(11Z)/20:1(11Z)/20:3(5Z,8Z,11Z)); TG(20:1(11Z)/20:1(11Z)/22:1(13Z)); TG(20:1(11Z)/20:1(11Z)/24:1(15Z)); TG(20:1(11Z)/20:1(11Z)/18:2(9Z,12Z)); TG(20:1(11Z)/20:1(11Z)/18:3(6Z,9Z,12Z)); TG(20:1(11Z)/20:1(11Z)/20:2n6); TG(20:1(11Z)/20:1(11Z)/20:3n6); TG(20:1(11Z)/20:1(11Z)/22:2(13Z,16Z)); TG(20:1(11Z)/20:1(11Z)/22:4(7Z,10Z,13Z,16Z)); TG(20:1(11Z)/20:1(11Z)/22:5(4Z,7Z,10Z,13Z,16Z)); TG(20:1(11Z)/20:1(11Z)/18:3(9Z,12Z,15Z)); TG(20:1(11Z)/20:1(11Z)/18:4(6Z,9Z,12Z,15Z)); TG(20:1(11Z)/20:1(11Z)/20:4(8Z,11Z,14Z,17Z)); TG(20:1(11Z)/20:1(11Z)/20:5(5Z,8Z,11Z,14Z,17Z)); TG(20:1(11Z)/20:1(11Z)/22:5(7Z,10Z,13Z,16Z,19Z)); TG(20:1(11Z)/20:1(11Z)/22:6(4Z,7Z,10Z,13Z,16Z,19Z)); TG(20:1(11Z)/20:1(11Z)/O-18:0); TG(20:1(11Z)/20:3(5Z,8Z,11Z)/20:1(11Z)); TG(20:1(11Z)/20:3(5Z,8Z,11Z)/20:3(5Z,8Z,11Z)); TG(20:1(11Z)/20:3(5Z,8Z,11Z)/22:1(13Z)); TG(20:1(11Z)/20:3(5Z,8Z,11Z)/24:1(15Z)); TG(20:1(11Z)/20:3(5Z,8Z,11Z)/18:2(9Z,12Z)); TG(20:1(11Z)/20:3(5Z,8Z,11Z)/18:3(6Z,9Z,12Z)); TG(20:1(11Z)/20:3(5Z,8Z,11Z)/20:2n6); TG(20:1(11Z)/20:3(5Z,8Z,11Z)/20:3n6); TG(20:1(11Z)/20:3(5Z,8Z,11Z)/20:4(5Z,8Z,11Z,14Z)); TG(20:1(11Z)/20:3(5Z,8Z,11Z)/22:2(13Z,16Z)); TG(20:1(11Z)/20:3(5Z,8Z,11Z)/22:4(7Z,10Z,13Z,16Z)); TG(20:1(11Z)/20:3(5Z,8Z,11Z)/22:5(4Z,7Z,10Z,13Z,16Z)); TG(20:1(11Z)/20:3(5Z,8Z,11Z)/18:3(9Z,12Z,15Z)); TG(20:1(11Z)/20:3(5Z,8Z,11Z)/18:4(6Z,9Z,12Z,15Z)); TG(20:1(11Z)/20:3(5Z,8Z,11Z)/20:4(8Z,11Z,14Z,17Z)); TG(20:1(11Z)/20:3(5Z,8Z,11Z)/20:5(5Z,8Z,11Z,14Z,17Z)); TG(20:1(11Z)/20:3(5Z,8Z,11Z)/22:5(7Z,10Z,13Z,16Z,19Z)); TG(20:1(11Z)/20:3(5Z,8Z,11Z)/22:6(4Z,7Z,10Z,13Z,16Z,19Z)); TG(20:1(11Z)/20:3(5Z,8Z,11Z)/O-18:0); TG(20:1(11Z)/22:1(13Z)/20:1(11Z)); TG(20:1(11Z)/22:1(13Z)/20:3(5Z,8Z,11Z)); TG(20:1(11Z)/22:1(13Z)/22:1(13Z)); TG(20:1(11Z)/22:1(13Z)/24:1(15Z)); TG(20:1(11Z)/22:1(13Z)/18:2(9Z,12Z)); TG(20:1(11Z)/22:1(13Z)/18:3(6Z,9Z,12Z)); TG(20:1(11Z)/22:1(13Z)/20:2n6); TG(20:1(11Z)/22:1(13Z)/20:3n6); TG(20:1(11Z)/22:1(13Z)/20:4(5Z,8Z,11Z,14Z)); TG(20:1(11Z)/22:1(13Z)/22:2(13Z,16Z)); TG(20:1(11Z)/22:1(13Z)/22:4(7Z,10Z,13Z,16Z)); TG(20:1(11Z)/22:1(13Z)/22:5(4Z,7Z,10Z,13Z,16Z)); TG(20:1(11Z)/22:1(13Z)/18:3(9Z,12Z,15Z)); TG(20:1(11Z)/22:1(13Z)/18:4(6Z,9Z,12Z,15Z)); TG(20:1(11Z)/22:1(13Z)/20:4(8Z,11Z,14Z,17Z)); TG(20:1(11Z)/22:1(13Z)/20:5(5Z,8Z,11Z,14Z,17Z)); TG(20:1(11Z)/22:1(13Z)/22:5(7Z,10Z,13Z,16Z,19Z)); TG(20:1(11Z)/22:1(13Z)/22:6(4Z,7Z,10Z,13Z,16Z,19Z)); TG(20:1(11Z)/22:1(13Z)/O-18:0); TG(20:1(11Z)/24:1(15Z)/20:1(11Z)); TG(20:1(11Z)/24:1(15Z)/20:3(5Z,8Z,11Z)); TG(20:1(11Z)/24:1(15Z)/22:1(13Z)); TG(20:1(11Z)/24:1(15Z)/24:1(15Z)); TG(20:1(11Z)/24:1(15Z)/18:2(9Z,12Z)); TG(20:1(11Z)/24:1(15Z)/18:3(6Z,9Z,12Z)); TG(20:1(11Z)/24:1(15Z)/20:2n6); TG(20:1(11Z)/24:1(15Z)/20:3n6); TG(20:1(11Z)/24:1(15Z)/20:4(5Z,8Z,11Z,14Z)); TG(20:1(11Z)/24:1(15Z)/22:2(13Z,16Z)); TG(20:1(11Z)/24:1(15Z)/22:4(7Z,10Z,13Z,16Z)); TG(20:1(11Z)/24:1(15Z)/22:5(4Z,7Z,10Z,13Z,16Z)); TG(20:1(11Z)/24:1(15Z)/18:3(9Z,12Z,15Z)); TG(20:1(11Z)/24:1(15Z)/18:4(6Z,9Z,12Z,15Z)); TG(20:1(11Z)/24:1(15Z)/20:4(8Z,11Z,14Z,17Z)); TG(20:1(11Z)/24:1(15Z)/20:5(5Z,8Z,11Z,14Z,17Z)); TG(20:1(11Z)/24:1(15Z)/22:5(7Z,10Z,13Z,16Z,19Z)); TG(20:1(11Z)/24:1(15Z)/22:6(4Z,7Z,10Z,13Z,16Z,19Z)); TG(20:1(11Z)/24:1(15Z)/O-18:0); TG(20:1(11Z)/18:2(9Z,12Z)/20:1(11Z)); TG(20:1(11Z)/18:2(9Z,12Z)/20:3(5Z,8Z,11Z)); TG(20:1(11Z)/18:2(9Z,12Z)/22:1(13Z)); TG(20:1(11Z)/18:2(9Z,12Z)/24:1(15Z)); TG(20:1(11Z)/18:2(9Z,12Z)/18:2(9Z,12Z)); TG(20:1(11Z)/18:2(9Z,12Z)/18:3(6Z,9Z,12Z)); TG(20:1(11Z)/18:2(9Z,12Z)/20:2n6); TG(20:1(11Z)/18:2(9Z,12Z)/20:3n6); TG(20:1(11Z)/18:2(9Z,12Z)/20:4(5Z,8Z,11Z,14Z)); TG(20:1(11Z)/18:2(9Z,12Z)/22:2(13Z,16Z)); TG(20:1(11Z)/18:2(9Z,12Z)/22:4(7Z,10Z,13Z,16Z)); TG(20:1(11Z)/18:2(9Z,12Z)/22:5(4Z,7Z,10Z,13Z,16Z)); TG(20:1(11Z)/18:2(9Z,12Z)/18:3(9Z,12Z,15Z)); TG(20:1(11Z)/18:2(9Z,12Z)/18:4(6Z,9Z,12Z,15Z)); TG(20:1(11Z)/18:2(9Z,12Z)/20:4(8Z,11Z,14Z,17Z)); TG(20:1(11Z)/18:2(9Z,12Z)/20:5(5Z,8Z,11Z,14Z,17Z)); TG(20:1(11Z)/18:2(9Z,12Z)/22:5(7Z,10Z,13Z,16Z,19Z)); TG(20:1(11Z)/18:2(9Z,12Z)/22:6(4Z,7Z,10Z,13Z,16Z,19Z)); TG(20:1(11Z)/18:2(9Z,12Z)/O-18:0); TG(20:1(11Z)/18:3(6Z,9Z,12Z)/20:1(11Z)); TG(20:1(11Z)/18:3(6Z,9Z,12Z)/20:3(5Z,8Z,11Z)); TG(20:1(11Z)/18:3(6Z,9Z,12Z)/22:1(13Z)); TG(20:1(11Z)/18:3(6Z,9Z,12Z)/24:1(15Z)); TG(20:1(11Z)/18:3(6Z,9Z,12Z)/18:2(9Z,12Z)); TG(20:1(11Z)/18:3(6Z,9Z,12Z)/18:3(6Z,9Z,12Z)); TG(20:1(11Z)/18:3(6Z,9Z,12Z)/20:2n6); TG(20:1(11Z)/18:3(6Z,9Z,12Z)/20:3n6); TG(20:1(11Z)/18:3(6Z,9Z,12Z)/20:4(5Z,8Z,11Z,14Z)); TG(20:1(11Z)/18:3(6Z,9Z,12Z)/22:2(13Z,16Z)); TG(20:1(11Z)/18:3(6Z,9Z,12Z)/22:4(7Z,10Z,13Z,16Z)); TG(20:1(11Z)/18:3(6Z,9Z,12Z)/22:5(4Z,7Z,10Z,13Z,16Z)); TG(20:1(11Z)/18:3(6Z,9Z,12Z)/18:3(9Z,12Z,15Z)); TG(20:1(11Z)/18:3(6Z,9Z,12Z)/18:4(6Z,9Z,12Z,15Z)); TG(20:1(11Z)/18:3(6Z,9Z,12Z)/20:4(8Z,11Z,14Z,17Z)); TG(20:1(11Z)/18:3(6Z,9Z,12Z)/20:5(5Z,8Z,11Z,14Z,17Z)); TG(20:1(11Z)/18:3(6Z,9Z,12Z)/22:5(7Z,10Z,13Z,16Z,19Z)); TG(20:1(11Z)/18:3(6Z,9Z,12Z)/22:6(4Z,7Z,10Z,13Z,16Z,19Z)); TG(20:1(11Z)/18:3(6Z,9Z,12Z)/O-18:0); TG(20:1(11Z)/20:2n6/20:1(11Z)); TG(20:1(11Z)/20:2n6/20:3(5Z,8Z,11Z)); TG(20:1(11Z)/20:2n6/22:1(13Z)); TG(20:1(11Z)/20:2n6/24:1(15Z)); TG(20:1(11Z)/20:2n6/18:2(9Z,12Z)); TG(20:1(11Z)/20:2n6/18:3(6Z,9Z,12Z)); TG(20:1(11Z)/20:2n6/20:2n6); TG(20:1(11Z)/20:2n6/20:3n6); TG(20:1(11Z)/20:2n6/20:4(5Z,8Z,11Z,14Z)); TG(20:1(11Z)/20:2n6/22:2(13Z,16Z)); TG(20:1(11Z)/20:2n6/22:4(7Z,10Z,13Z,16Z)); TG(20:1(11Z)/20:2n6/22:5(4Z,7Z,10Z,13Z,16Z)); TG(20:1(11Z)/20:2n6/18:3(9Z,12Z,15Z)); TG(20:1(11Z)/20:2n6/18:4(6Z,9Z,12Z,15Z)); TG(20:1(11Z)/20:2n6/20:4(8Z,11Z,14Z,17Z)); TG(20:1(11Z)/20:2n6/20:5(5Z,8Z,11Z,14Z,17Z)); TG(20:1(11Z)/20:2n6/22:5(7Z,10Z,13Z,16Z,19Z)); TG(20:1(11Z)/20:2n6/22:6(4Z,7Z,10Z,13Z,16Z,19Z)); TG(20:1(11Z)/20:2n6/O-18:0); TG(20:1(11Z)/20:3n6/20:1(11Z)); TG(20:1(11Z)/20:3n6/20:3(5Z,8Z,11Z)); TG(20:1(11Z)/20:3n6/22:1(13Z)); TG(20:1(11Z)/20:3n6/24:1(15Z)); TG(20:1(11Z)/20:3n6/18:2(9Z,12Z)); TG(20:1(11Z)/20:3n6/18:3(6Z,9Z,12Z)); TG(20:1(11Z)/20:3n6/20:2n6); TG(20:1(11Z)/20:3n6/20:3n6); TG(20:1(11Z)/20:3n6/20:4(5Z,8Z,11Z,14Z)); TG(20:1(11Z)/20:3n6/22:2(13Z,16Z)); TG(20:1(11Z)/20:3n6/22:4(7Z,10Z,13Z,16Z)); TG(20:1(11Z)/20:3n6/22:5(4Z,7Z,10Z,13Z,16Z)); TG(20:1(11Z)/20:3n6/18:3(9Z,12Z,15Z)); TG(20:1(11Z)/20:3n6/18:4(6Z,9Z,12Z,15Z)); TG(20:1(11Z)/20:3n6/20:4(8Z,11Z,14Z,17Z)); TG(20:1(11Z)/20:3n6/20:5(5Z,8Z,11Z,14Z,17Z)); TG(20:1(11Z)/20:3n6/22:5(7Z,10Z,13Z,16Z,19Z)); TG(20:1(11Z)/20:3n6/22:6(4Z,7Z,10Z,13Z,16Z,19Z)); TG(20:1(11Z)/20:3n6/O-18:0); TG(20:1(11Z)/20:4(5Z,8Z,11Z,14Z)/20:1(11Z)); TG(20:1(11Z)/20:4(5Z,8Z,11Z,14Z)/20:3(5Z,8Z,11Z)); TG(20:1(11Z)/20:4(5Z,8Z,11Z,14Z)/22:1(13Z)); TG(20:1(11Z)/20:4(5Z,8Z,11Z,14Z)/24:1(15Z)); TG(20:1(11Z)/20:4(5Z,8Z,11Z,14Z)/18:2(9Z,12Z)); TG(20:1(11Z)/20:4(5Z,8Z,11Z,14Z)/18:3(6Z,9Z,12Z)); TG(20:1(11Z)/20:4(5Z,8Z,11Z,14Z)/20:2n6); TG(20:1(11Z)/20:4(5Z,8Z,11Z,14Z)/20:3n6); TG(20:1(11Z)/20:4(5Z,8Z,11Z,14Z)/22:2(13Z,16Z)); TG(20:1(11Z)/20:4(5Z,8Z,11Z,14Z)/22:4(7Z,10Z,13Z,16Z)); TG(20:1(11Z)/20:4(5Z,8Z,11Z,14Z)/22:5(4Z,7Z,10Z,13Z,16Z)); TG(20:1(11Z)/20:4(5Z,8Z,11Z,14Z)/18:3(9Z,12Z,15Z)); TG(20:1(11Z)/20:4(5Z,8Z,11Z,14Z)/18:4(6Z,9Z,12Z,15Z)); TG(20:1(11Z)/20:4(5Z,8Z,11Z,14Z)/20:4(8Z,11Z,14Z,17Z)); TG(20:1(11Z)/20:4(5Z,8Z,11Z,14Z)/20:5(5Z,8Z,11Z,14Z,17Z)); TG(20:1(11Z)/20:4(5Z,8Z,11Z,14Z)/22:5(7Z,10Z,13Z,16Z,19Z)); TG(20:1(11Z)/20:4(5Z,8Z,11Z,14Z)/22:6(4Z,7Z,10Z,13Z,16Z,19Z)); TG(20:1(11Z)/20:4(5Z,8Z,11Z,14Z)/O-18:0); TG(20:1(11Z)/22:2(13Z,16Z)/20:1(11Z)); TG(20:1(11Z)/22:2(13Z,16Z)/20:3(5Z,8Z,11Z)); TG(20:1(11Z)/22:2(13Z,16Z)/22:1(13Z)); TG(20:1(11Z)/22:2(13Z,16Z)/24:1(15Z)); TG(20:1(11Z)/22:2(13Z,16Z)/18:2(9Z,12Z)); TG(20:1(11Z)/22:2(13Z,16Z)/18:3(6Z,9Z,12Z)); TG(20:1(11Z)/22:2(13Z,16Z)/20:2n6); TG(20:1(11Z)/22:2(13Z,16Z)/20:3n6); TG(20:1(11Z)/22:2(13Z,16Z)/20:4(5Z,8Z,11Z,14Z)); TG(20:1(11Z)/22:2(13Z,16Z)/22:2(13Z,16Z)); TG(20:1(11Z)/22:2(13Z,16Z)/22:4(7Z,10Z,13Z,16Z)); TG(20:1(11Z)/22:2(13Z,16Z)/22:5(4Z,7Z,10Z,13Z,16Z)); TG(20:1(11Z)/22:2(13Z,16Z)/18:3(9Z,12Z,15Z)); TG(20:1(11Z)/22:2(13Z,16Z)/18:4(6Z,9Z,12Z,15Z)); TG(20:1(11Z)/22:2(13Z,16Z)/20:4(8Z,11Z,14Z,17Z)); TG(20:1(11Z)/22:2(13Z,16Z)/20:5(5Z,8Z,11Z,14Z,17Z)); TG(20:1(11Z)/22:2(13Z,16Z)/22:5(7Z,10Z,13Z,16Z,19Z)); TG(20:1(11Z)/22:2(13Z,16Z)/22:6(4Z,7Z,10Z,13Z,16Z,19Z)); TG(20:1(11Z)/22:2(13Z,16Z)/O-18:0); TG(20:1(11Z)/22:4(7Z,10Z,13Z,16Z)/20:1(11Z)); TG(20:1(11Z)/22:4(7Z,10Z,13Z,16Z)/20:3(5Z,8Z,11Z)); TG(20:1(11Z)/22:4(7Z,10Z,13Z,16Z)/22:1(13Z)); TG(20:1(11Z)/22:4(7Z,10Z,13Z,16Z)/24:1(15Z)); TG(20:1(11Z)/22:4(7Z,10Z,13Z,16Z)/18:2(9Z,12Z)); TG(20:1(11Z)/22:4(7Z,10Z,13Z,16Z)/18:3(6Z,9Z,12Z)); TG(20:1(11Z)/22:4(7Z,10Z,13Z,16Z)/20:2n6); TG(20:1(11Z)/22:4(7Z,10Z,13Z,16Z)/20:3n6); TG(20:1(11Z)/22:4(7Z,10Z,13Z,16Z)/20:4(5Z,8Z,11Z,14Z)); TG(20:1(11Z)/22:4(7Z,10Z,13Z,16Z)/22:2(13Z,16Z)); TG(20:1(11Z)/22:4(7Z,10Z,13Z,16Z)/22:4(7Z,10Z,13Z,16Z)); TG(20:1(11Z)/22:4(7Z,10Z,13Z,16Z)/22:5(4Z,7Z,10Z,13Z,16Z)); TG(20:1(11Z)/22:4(7Z,10Z,13Z,16Z)/18:3(9Z,12Z,15Z)); TG(20:1(11Z)/22:4(7Z,10Z,13Z,16Z)/18:4(6Z,9Z,12Z,15Z)); TG(20:1(11Z)/22:4(7Z,10Z,13Z,16Z)/20:4(8Z,11Z,14Z,17Z)); TG(20:1(11Z)/22:4(7Z,10Z,13Z,16Z)/20:5(5Z,8Z,11Z,14Z,17Z)); TG(20:1(11Z)/22:4(7Z,10Z,13Z,16Z)/22:5(7Z,10Z,13Z,16Z,19Z)); TG(20:1(11Z)/22:4(7Z,10Z,13Z,16Z)/22:6(4Z,7Z,10Z,13Z,16Z,19Z)); TG(20:1(11Z)/22:4(7Z,10Z,13Z,16Z)/O-18:0); TG(20:1(11Z)/22:5(4Z,7Z,10Z,13Z,16Z)/20:1(11Z)); TG(20:1(11Z)/22:5(4Z,7Z,10Z,13Z,16Z)/20:3(5Z,8Z,11Z)); TG(20:1(11Z)/22:5(4Z,7Z,10Z,13Z,16Z)/22:1(13Z)); TG(20:1(11Z)/22:5(4Z,7Z,10Z,13Z,16Z)/24:1(15Z)); TG(20:1(11Z)/22:5(4Z,7Z,10Z,13Z,16Z)/18:2(9Z,12Z)); TG(20:1(11Z)/22:5(4Z,7Z,10Z,13Z,16Z)/18:3(6Z,9Z,12Z)); TG(20:1(11Z)/22:5(4Z,7Z,10Z,13Z,16Z)/20:2n6); TG(20:1(11Z)/22:5(4Z,7Z,10Z,13Z,16Z)/20:3n6); TG(20:1(11Z)/22:5(4Z,7Z,10Z,13Z,16Z)/20:4(5Z,8Z,11Z,14Z)); TG(20:1(11Z)/22:5(4Z,7Z,10Z,13Z,16Z)/22:2(13Z,16Z)); TG(20:1(11Z)/22:5(4Z,7Z,10Z,13Z,16Z)/22:4(7Z,10Z,13Z,16Z)); TG(20:1(11Z)/22:5(4Z,7Z,10Z,13Z,16Z)/22:5(4Z,7Z,10Z,13Z,16Z)); TG(20:1(11Z)/22:5(4Z,7Z,10Z,13Z,16Z)/18:3(9Z,12Z,15Z)); TG(20:1(11Z)/22:5(4Z,7Z,10Z,13Z,16Z)/18:4(6Z,9Z,12Z,15Z)); TG(20:1(11Z)/22:5(4Z,7Z,10Z,13Z,16Z)/20:4(8Z,11Z,14Z,17Z)); TG(20:1(11Z)/22:5(4Z,7Z,10Z,13Z,16Z)/20:5(5Z,8Z,11Z,14Z,17Z)); TG(20:1(11Z)/22:5(4Z,7Z,10Z,13Z,16Z)/22:5(7Z,10Z,13Z,16Z,19Z)); TG(20:1(11Z)/22:5(4Z,7Z,10Z,13Z,16Z)/22:6(4Z,7Z,10Z,13Z,16Z,19Z)); TG(20:1(11Z)/22:5(4Z,7Z,10Z,13Z,16Z)/O-18:0); TG(20:1(11Z)/18:3(9Z,12Z,15Z)/20:1(11Z)); TG(20:1(11Z)/18:3(9Z,12Z,15Z)/20:3(5Z,8Z,11Z)); TG(20:1(11Z)/18:3(9Z,12Z,15Z)/22:1(13Z)); TG(20:1(11Z)/18:3(9Z,12Z,15Z)/24:1(15Z)); TG(20:1(11Z)/18:3(9Z,12Z,15Z)/18:2(9Z,12Z)); TG(20:1(11Z)/18:3(9Z,12Z,15Z)/18:3(6Z,9Z,12Z)); TG(20:1(11Z)/18:3(9Z,12Z,15Z)/20:2n6); TG(20:1(11Z)/18:3(9Z,12Z,15Z)/20:3n6); TG(20:1(11Z)/18:3(9Z,12Z,15Z)/20:4(5Z,8Z,11Z,14Z)); TG(20:1(11Z)/18:3(9Z,12Z,15Z)/22:2(13Z,16Z)); TG(20:1(11Z)/18:3(9Z,12Z,15Z)/22:4(7Z,10Z,13Z,16Z)); TG(20:1(11Z)/18:3(9Z,12Z,15Z)/22:5(4Z,7Z,10Z,13Z,16Z)); TG(20:1(11Z)/18:3(9Z,12Z,15Z)/18:3(9Z,12Z,15Z)); TG(20:1(11Z)/18:3(9Z,12Z,15Z)/18:4(6Z,9Z,12Z,15Z)); TG(20:1(11Z)/18:3(9Z,12Z,15Z)/20:4(8Z,11Z,14Z,17Z)); TG(20:1(11Z)/18:3(9Z,12Z,15Z)/20:5(5Z,8Z,11Z,14Z,17Z)); TG(20:1(11Z)/18:3(9Z,12Z,15Z)/22:5(7Z,10Z,13Z,16Z,19Z)); TG(20:1(11Z)/18:3(9Z,12Z,15Z)/22:6(4Z,7Z,10Z,13Z,16Z,19Z)); TG(20:1(11Z)/18:3(9Z,12Z,15Z)/O-18:0); TG(20:1(11Z)/18:4(6Z,9Z,12Z,15Z)/20:1(11Z)); TG(20:1(11Z)/18:4(6Z,9Z,12Z,15Z)/20:3(5Z,8Z,11Z)); TG(20:1(11Z)/18:4(6Z,9Z,12Z,15Z)/22:1(13Z)); TG(20:1(11Z)/18:4(6Z,9Z,12Z,15Z)/24:1(15Z)); TG(20:1(11Z)/18:4(6Z,9Z,12Z,15Z)/18:2(9Z,12Z)); TG(20:1(11Z)/18:4(6Z,9Z,12Z,15Z)/18:3(6Z,9Z,12Z)); TG(20:1(11Z)/18:4(6Z,9Z,12Z,15Z)/20:2n6); TG(20:1(11Z)/18:4(6Z,9Z,12Z,15Z)/20:3n6); TG(20:1(11Z)/18:4(6Z,9Z,12Z,15Z)/20:4(5Z,8Z,11Z,14Z)); TG(20:1(11Z)/18:4(6Z,9Z,12Z,15Z)/22:2(13Z,16Z)); TG(20:1(11Z)/18:4(6Z,9Z,12Z,15Z)/22:4(7Z,10Z,13Z,16Z)); TG(20:1(11Z)/18:4(6Z,9Z,12Z,15Z)/22:5(4Z,7Z,10Z,13Z,16Z)); TG(20:1(11Z)/18:4(6Z,9Z,12Z,15Z)/18:3(9Z,12Z,15Z)); TG(20:1(11Z)/18:4(6Z,9Z,12Z,15Z)/18:4(6Z,9Z,12Z,15Z)); TG(20:1(11Z)/18:4(6Z,9Z,12Z,15Z)/20:4(8Z,11Z,14Z,17Z)); TG(20:1(11Z)/18:4(6Z,9Z,12Z,15Z)/20:5(5Z,8Z,11Z,14Z,17Z)); TG(20:1(11Z)/18:4(6Z,9Z,12Z,15Z)/22:5(7Z,10Z,13Z,16Z,19Z)); TG(20:1(11Z)/18:4(6Z,9Z,12Z,15Z)/22:6(4Z,7Z,10Z,13Z,16Z,19Z)); TG(20:1(11Z)/18:4(6Z,9Z,12Z,15Z)/O-18:0); TG(20:1(11Z)/20:4(8Z,11Z,14Z,17Z)/20:1(11Z)); TG(20:1(11Z)/20:4(8Z,11Z,14Z,17Z)/20:3(5Z,8Z,11Z)); TG(20:1(11Z)/20:4(8Z,11Z,14Z,17Z)/22:1(13Z)); TG(20:1(11Z)/20:4(8Z,11Z,14Z,17Z)/24:1(15Z)); TG(20:1(11Z)/20:4(8Z,11Z,14Z,17Z)/18:2(9Z,12Z)); TG(20:1(11Z)/20:4(8Z,11Z,14Z,17Z)/18:3(6Z,9Z,12Z)); TG(20:1(11Z)/20:4(8Z,11Z,14Z,17Z)/20:2n6); TG(20:1(11Z)/20:4(8Z,11Z,14Z,17Z)/20:3n6); TG(20:1(11Z)/20:4(8Z,11Z,14Z,17Z)/20:4(5Z,8Z,11Z,14Z)); TG(20:1(11Z)/20:4(8Z,11Z,14Z,17Z)/22:2(13Z,16Z)); TG(20:1(11Z)/20:4(8Z,11Z,14Z,17Z)/22:4(7Z,10Z,13Z,16Z)); TG(20:1(11Z)/20:4(8Z,11Z,14Z,17Z)/22:5(4Z,7Z,10Z,13Z,16Z)); TG(20:1(11Z)/20:4(8Z,11Z,14Z,17Z)/18:3(9Z,12Z,15Z)); TG(20:1(11Z)/20:4(8Z,11Z,14Z,17Z)/18:4(6Z,9Z,12Z,15Z)); TG(20:1(11Z)/20:4(8Z,11Z,14Z,17Z)/20:4(8Z,11Z,14Z,17Z)); TG(20:1(11Z)/20:4(8Z,11Z,14Z,17Z)/20:5(5Z,8Z,11Z,14Z,17Z)); TG(20:1(11Z)/20:4(8Z,11Z,14Z,17Z)/22:5(7Z,10Z,13Z,16Z,19Z)); TG(20:1(11Z)/20:4(8Z,11Z,14Z,17Z)/22:6(4Z,7Z,10Z,13Z,16Z,19Z)); TG(20:1(11Z)/20:4(8Z,11Z,14Z,17Z)/O-18:0); TG(20:1(11Z)/20:5(5Z,8Z,11Z,14Z,17Z)/20:1(11Z)); TG(20:1(11Z)/20:5(5Z,8Z,11Z,14Z,17Z)/20:3(5Z,8Z,11Z)); TG(20:1(11Z)/20:5(5Z,8Z,11Z,14Z,17Z)/22:1(13Z)); TG(20:1(11Z)/20:5(5Z,8Z,11Z,14Z,17Z)/24:1(15Z)); TG(20:1(11Z)/20:5(5Z,8Z,11Z,14Z,17Z)/18:2(9Z,12Z)); TG(20:1(11Z)/20:5(5Z,8Z,11Z,14Z,17Z)/18:3(6Z,9Z,12Z)); TG(20:1(11Z)/20:5(5Z,8Z,11Z,14Z,17Z)/20:2n6); TG(20:1(11Z)/20:5(5Z,8Z,11Z,14Z,17Z)/20:3n6); TG(20:1(11Z)/20:5(5Z,8Z,11Z,14Z,17Z)/20:4(5Z,8Z,11Z,14Z)); TG(20:1(11Z)/20:5(5Z,8Z,11Z,14Z,17Z)/22:2(13Z,16Z)); TG(20:1(11Z)/20:5(5Z,8Z,11Z,14Z,17Z)/22:4(7Z,10Z,13Z,16Z)); TG(20:1(11Z)/20:5(5Z,8Z,11Z,14Z,17Z)/22:5(4Z,7Z,10Z,13Z,16Z)); TG(20:1(11Z)/20:5(5Z,8Z,11Z,14Z,17Z)/18:3(9Z,12Z,15Z)); TG(20:1(11Z)/20:5(5Z,8Z,11Z,14Z,17Z)/18:4(6Z,9Z,12Z,15Z)); TG(20:1(11Z)/20:5(5Z,8Z,11Z,14Z,17Z)/20:4(8Z,11Z,14Z,17Z)); TG(20:1(11Z)/20:5(5Z,8Z,11Z,14Z,17Z)/20:5(5Z,8Z,11Z,14Z,17Z)); TG(20:1(11Z)/20:5(5Z,8Z,11Z,14Z,17Z)/22:5(7Z,10Z,13Z,16Z,19Z)); TG(20:1(11Z)/20:5(5Z,8Z,11Z,14Z,17Z)/22:6(4Z,7Z,10Z,13Z,16Z,19Z)); TG(20:1(11Z)/20:5(5Z,8Z,11Z,14Z,17Z)/O-18:0); TG(20:1(11Z)/22:5(7Z,10Z,13Z,16Z,19Z)/20:1(11Z)); TG(20:1(11Z)/22:5(7Z,10Z,13Z,16Z,19Z)/20:3(5Z,8Z,11Z)); TG(20:1(11Z)/22:5(7Z,10Z,13Z,16Z,19Z)/22:1(13Z)); TG(20:1(11Z)/22:5(7Z,10Z,13Z,16Z,19Z)/24:1(15Z)); TG(20:1(11Z)/22:5(7Z,10Z,13Z,16Z,19Z)/18:2(9Z,12Z)); TG(20:1(11Z)/22:5(7Z,10Z,13Z,16Z,19Z)/18:3(6Z,9Z,12Z)); TG(20:1(11Z)/22:5(7Z,10Z,13Z,16Z,19Z)/20:2n6); TG(20:1(11Z)/22:5(7Z,10Z,13Z,16Z,19Z)/20:3n6); TG(20:1(11Z)/22:5(7Z,10Z,13Z,16Z,19Z)/20:4(5Z,8Z,11Z,14Z)); TG(20:1(11Z)/22:5(7Z,10Z,13Z,16Z,19Z)/22:2(13Z,16Z)); TG(20:1(11Z)/22:5(7Z,10Z,13Z,16Z,19Z)/22:4(7Z,10Z,13Z,16Z)); TG(20:1(11Z)/22:5(7Z,10Z,13Z,16Z,19Z)/22:5(4Z,7Z,10Z,13Z,16Z)); TG(20:1(11Z)/22:5(7Z,10Z,13Z,16Z,19Z)/18:3(9Z,12Z,15Z)); TG(20:1(11Z)/22:5(7Z,10Z,13Z,16Z,19Z)/18:4(6Z,9Z,12Z,15Z)); TG(20:1(11Z)/22:5(7Z,10Z,13Z,16Z,19Z)/20:4(8Z,11Z,14Z,17Z)); TG(20:1(11Z)/22:5(7Z,10Z,13Z,16Z,19Z)/20:5(5Z,8Z,11Z,14Z,17Z)); TG(20:1(11Z)/22:5(7Z,10Z,13Z,16Z,19Z)/22:5(7Z,10Z,13Z,16Z,19Z)); TG(20:1(11Z)/22:5(7Z,10Z,13Z,16Z,19Z)/22:6(4Z,7Z,10Z,13Z,16Z,19Z)); TG(20:1(11Z)/22:5(7Z,10Z,13Z,16Z,19Z)/O-18:0); TG(20:1(11Z)/22:6(4Z,7Z,10Z,13Z,16Z,19Z)/20:1(11Z)); TG(20:1(11Z)/22:6(4Z,7Z,10Z,13Z,16Z,19Z)/20:3(5Z,8Z,11Z)); TG(20:1(11Z)/22:6(4Z,7Z,10Z,13Z,16Z,19Z)/22:1(13Z)); TG(20:1(11Z)/22:6(4Z,7Z,10Z,13Z,16Z,19Z)/24:1(15Z)); TG(20:1(11Z)/22:6(4Z,7Z,10Z,13Z,16Z,19Z)/18:2(9Z,12Z)); TG(20:1(11Z)/22:6(4Z,7Z,10Z,13Z,16Z,19Z)/18:3(6Z,9Z,12Z)); TG(20:1(11Z)/22:6(4Z,7Z,10Z,13Z,16Z,19Z)/20:2n6); TG(20:1(11Z)/22:6(4Z,7Z,10Z,13Z,16Z,19Z)/20:3n6); TG(20:1(11Z)/22:6(4Z,7Z,10Z,13Z,16Z,19Z)/20:4(5Z,8Z,11Z,14Z)); TG(20:1(11Z)/22:6(4Z,7Z,10Z,13Z,16Z,19Z)/22:2(13Z,16Z)); TG(20:1(11Z)/22:6(4Z,7Z,10Z,13Z,16Z,19Z)/22:4(7Z,10Z,13Z,16Z)); TG(20:1(11Z)/22:6(4Z,7Z,10Z,13Z,16Z,19Z)/22:5(4Z,7Z,10Z,13Z,16Z)); TG(20:1(11Z)/22:6(4Z,7Z,10Z,13Z,16Z,19Z)/18:3(9Z,12Z,15Z)); TG(20:1(11Z)/22:6(4Z,7Z,10Z,13Z,16Z,19Z)/18:4(6Z,9Z,12Z,15Z)); TG(20:1(11Z)/22:6(4Z,7Z,10Z,13Z,16Z,19Z)/20:4(8Z,11Z,14Z,17Z)); TG(20:1(11Z)/22:6(4Z,7Z,10Z,13Z,16Z,19Z)/20:5(5Z,8Z,11Z,14Z,17Z)); TG(20:1(11Z)/22:6(4Z,7Z,10Z,13Z,16Z,19Z)/22:5(7Z,10Z,13Z,16Z,19Z)); TG(20:1(11Z)/22:6(4Z,7Z,10Z,13Z,16Z,19Z)/22:6(4Z,7Z,10Z,13Z,16Z,19Z)); TG(20:1(11Z)/22:6(4Z,7Z,10Z,13Z,16Z,19Z)/O-18:0); TG(20:1(11Z)/O-18:0/20:1(11Z)); TG(20:1(11Z)/O-18:0/20:3(5Z,8Z,11Z)); TG(20:1(11Z)/O-18:0/22:1(13Z)); TG(20:1(11Z)/O-18:0/24:1(15Z)); TG(20:1(11Z)/O-18:0/18:2(9Z,12Z)); TG(20:1(11Z)/O-18:0/18:3(6Z,9Z,12Z)); TG(20:1(11Z)/O-18:0/20:2n6); TG(20:1(11Z)/O-18:0/20:3n6); TG(20:1(11Z)/O-18:0/20:4(5Z,8Z,11Z,14Z)); TG(20:1(11Z)/O-18:0/22:2(13Z,16Z)); TG(20:1(11Z)/O-18:0/22:4(7Z,10Z,13Z,16Z)); TG(20:1(11Z)/O-18:0/22:5(4Z,7Z,10Z,13Z,16Z)); TG(20:1(11Z)/O-18:0/18:3(9Z,12Z,15Z)); TG(20:1(11Z)/O-18:0/18:4(6Z,9Z,12Z,15Z)); TG(20:1(11Z)/O-18:0/20:4(8Z,11Z,14Z,17Z)); TG(20:1(11Z)/O-18:0/20:5(5Z,8Z,11Z,14Z,17Z)); TG(20:1(11Z)/O-18:0/22:5(7Z,10Z,13Z,16Z,19Z)); TG(20:1(11Z)/O-18:0/22:6(4Z,7Z,10Z,13Z,16Z,19Z)); TG(20:3(5Z,8Z,11Z)/14:0/20:3(5Z,8Z,11Z)); TG(20:3(5Z,8Z,11Z)/14:0/22:1(13Z)); TG(20:3(5Z,8Z,11Z)/14:0/24:1(15Z)); TG(20:3(5Z,8Z,11Z)/14:0/18:2(9Z,12Z)); TG(20:3(5Z,8Z,11Z)/14:0/18:3(6Z,9Z,12Z)); TG(20:3(5Z,8Z,11Z)/14:0/20:2n6); TG(20:3(5Z,8Z,11Z)/14:0/20:3n6); TG(20:3(5Z,8Z,11Z)/14:0/20:4(5Z,8Z,11Z,14Z)); TG(20:3(5Z,8Z,11Z)/14:0/22:2(13Z,16Z)); TG(20:3(5Z,8Z,11Z)/14:0/22:4(7Z,10Z,13Z,16Z)); TG(20:3(5Z,8Z,11Z)/14:0/22:5(4Z,7Z,10Z,13Z,16Z)); TG(20:3(5Z,8Z,11Z)/14:0/18:3(9Z,12Z,15Z)); TG(20:3(5Z,8Z,11Z)/14:0/18:4(6Z,9Z,12Z,15Z)); TG(20:3(5Z,8Z,11Z)/14:0/20:4(8Z,11Z,14Z,17Z)); TG(20:3(5Z,8Z,11Z)/14:0/20:5(5Z,8Z,11Z,14Z,17Z)); TG(20:3(5Z,8Z,11Z)/14:0/22:5(7Z,10Z,13Z,16Z,19Z)); TG(20:3(5Z,8Z,11Z)/14:0/22:6(4Z,7Z,10Z,13Z,16Z,19Z)); TG(20:3(5Z,8Z,11Z)/14:0/O-18:0); TG(20:3(5Z,8Z,11Z)/15:0/20:3(5Z,8Z,11Z)); TG(20:3(5Z,8Z,11Z)/15:0/22:1(13Z)); TG(20:3(5Z,8Z,11Z)/15:0/24:1(15Z)); TG(20:3(5Z,8Z,11Z)/15:0/18:2(9Z,12Z)); TG(20:3(5Z,8Z,11Z)/15:0/18:3(6Z,9Z,12Z)); TG(20:3(5Z,8Z,11Z)/15:0/20:2n6); TG(20:3(5Z,8Z,11Z)/15:0/20:3n6); TG(20:3(5Z,8Z,11Z)/15:0/20:4(5Z,8Z,11Z,14Z)); TG(20:3(5Z,8Z,11Z)/15:0/22:2(13Z,16Z)); TG(20:3(5Z,8Z,11Z)/15:0/22:4(7Z,10Z,13Z,16Z)); TG(20:3(5Z,8Z,11Z)/15:0/22:5(4Z,7Z,10Z,13Z,16Z)); TG(20:3(5Z,8Z,11Z)/15:0/18:3(9Z,12Z,15Z)); TG(20:3(5Z,8Z,11Z)/15:0/18:4(6Z,9Z,12Z,15Z)); TG(20:3(5Z,8Z,11Z)/15:0/20:4(8Z,11Z,14Z,17Z)); TG(20:3(5Z,8Z,11Z)/15:0/20:5(5Z,8Z,11Z,14Z,17Z)); TG(20:3(5Z,8Z,11Z)/15:0/22:5(7Z,10Z,13Z,16Z,19Z)); TG(20:3(5Z,8Z,11Z)/15:0/22:6(4Z,7Z,10Z,13Z,16Z,19Z)); TG(20:3(5Z,8Z,11Z)/15:0/O-18:0); TG(20:3(5Z,8Z,11Z)/16:0/20:3(5Z,8Z,11Z)); TG(20:3(5Z,8Z,11Z)/16:0/22:1(13Z)); TG(20:3(5Z,8Z,11Z)/16:0/24:1(15Z)); TG(20:3(5Z,8Z,11Z)/16:0/18:2(9Z,12Z)); TG(20:3(5Z,8Z,11Z)/16:0/18:3(6Z,9Z,12Z)); TG(20:3(5Z,8Z,11Z)/16:0/20:2n6); TG(20:3(5Z,8Z,11Z)/16:0/20:3n6); TG(20:3(5Z,8Z,11Z)/16:0/20:4(5Z,8Z,11Z,14Z)); TG(20:3(5Z,8Z,11Z)/16:0/22:2(13Z,16Z)); TG(20:3(5Z,8Z,11Z)/16:0/22:4(7Z,10Z,13Z,16Z)); TG(20:3(5Z,8Z,11Z)/16:0/22:5(4Z,7Z,10Z,13Z,16Z)); TG(20:3(5Z,8Z,11Z)/16:0/18:3(9Z,12Z,15Z)); TG(20:3(5Z,8Z,11Z)/16:0/18:4(6Z,9Z,12Z,15Z)); TG(20:3(5Z,8Z,11Z)/16:0/20:4(8Z,11Z,14Z,17Z)); TG(20:3(5Z,8Z,11Z)/16:0/20:5(5Z,8Z,11Z,14Z,17Z)); TG(20:3(5Z,8Z,11Z)/16:0/22:5(7Z,10Z,13Z,16Z,19Z)); TG(20:3(5Z,8Z,11Z)/16:0/22:6(4Z,7Z,10Z,13Z,16Z,19Z)); TG(20:3(5Z,8Z,11Z)/16:0/O-18:0); TG(20:3(5Z,8Z,11Z)/18:0/20:3(5Z,8Z,11Z)); TG(20:3(5Z,8Z,11Z)/18:0/22:1(13Z)); TG(20:3(5Z,8Z,11Z)/18:0/24:1(15Z)); TG(20:3(5Z,8Z,11Z)/18:0/18:2(9Z,12Z)); TG(20:3(5Z,8Z,11Z)/18:0/18:3(6Z,9Z,12Z)); TG(20:3(5Z,8Z,11Z)/18:0/20:2n6); TG(20:3(5Z,8Z,11Z)/18:0/20:3n6); TG(20:3(5Z,8Z,11Z)/18:0/20:4(5Z,8Z,11Z,14Z)); TG(20:3(5Z,8Z,11Z)/18:0/22:2(13Z,16Z)); TG(20:3(5Z,8Z,11Z)/18:0/22:4(7Z,10Z,13Z,16Z)); TG(20:3(5Z,8Z,11Z)/18:0/22:5(4Z,7Z,10Z,13Z,16Z)); TG(20:3(5Z,8Z,11Z)/18:0/18:3(9Z,12Z,15Z)); TG(20:3(5Z,8Z,11Z)/18:0/18:4(6Z,9Z,12Z,15Z)); TG(20:3(5Z,8Z,11Z)/18:0/20:4(8Z,11Z,14Z,17Z)); TG(20:3(5Z,8Z,11Z)/18:0/20:5(5Z,8Z,11Z,14Z,17Z)); TG(20:3(5Z,8Z,11Z)/18:0/22:5(7Z,10Z,13Z,16Z,19Z)); TG(20:3(5Z,8Z,11Z)/18:0/22:6(4Z,7Z,10Z,13Z,16Z,19Z)); TG(20:3(5Z,8Z,11Z)/18:0/O-18:0); TG(20:3(5Z,8Z,11Z)/20:0/20:3(5Z,8Z,11Z)); TG(20:3(5Z,8Z,11Z)/20:0/22:1(13Z)); TG(20:3(5Z,8Z,11Z)/20:0/24:1(15Z)); TG(20:3(5Z,8Z,11Z)/20:0/18:2(9Z,12Z)); TG(20:3(5Z,8Z,11Z)/20:0/18:3(6Z,9Z,12Z)); TG(20:3(5Z,8Z,11Z)/20:0/20:2n6); TG(20:3(5Z,8Z,11Z)/20:0/20:3n6); TG(20:3(5Z,8Z,11Z)/20:0/20:4(5Z,8Z,11Z,14Z)); TG(20:3(5Z,8Z,11Z)/20:0/22:2(13Z,16Z)); TG(20:3(5Z,8Z,11Z)/20:0/22:4(7Z,10Z,13Z,16Z)); TG(20:3(5Z,8Z,11Z)/20:0/22:5(4Z,7Z,10Z,13Z,16Z)); TG(20:3(5Z,8Z,11Z)/20:0/18:3(9Z,12Z,15Z)); TG(20:3(5Z,8Z,11Z)/20:0/18:4(6Z,9Z,12Z,15Z)); TG(20:3(5Z,8Z,11Z)/20:0/20:4(8Z,11Z,14Z,17Z)); TG(20:3(5Z,8Z,11Z)/20:0/20:5(5Z,8Z,11Z,14Z,17Z)); TG(20:3(5Z,8Z,11Z)/20:0/22:5(7Z,10Z,13Z,16Z,19Z)); TG(20:3(5Z,8Z,11Z)/20:0/22:6(4Z,7Z,10Z,13Z,16Z,19Z)); TG(20:3(5Z,8Z,11Z)/20:0/O-18:0); TG(20:3(5Z,8Z,11Z)/22:0/20:3(5Z,8Z,11Z)); TG(20:3(5Z,8Z,11Z)/22:0/22:1(13Z)); TG(20:3(5Z,8Z,11Z)/22:0/24:1(15Z)); TG(20:3(5Z,8Z,11Z)/22:0/18:2(9Z,12Z)); TG(20:3(5Z,8Z,11Z)/22:0/18:3(6Z,9Z,12Z)); TG(20:3(5Z,8Z,11Z)/22:0/20:2n6); TG(20:3(5Z,8Z,11Z)/22:0/20:3n6); TG(20:3(5Z,8Z,11Z)/22:0/20:4(5Z,8Z,11Z,14Z)); TG(20:3(5Z,8Z,11Z)/22:0/22:2(13Z,16Z)); TG(20:3(5Z,8Z,11Z)/22:0/22:4(7Z,10Z,13Z,16Z)); TG(20:3(5Z,8Z,11Z)/22:0/22:5(4Z,7Z,10Z,13Z,16Z)); TG(20:3(5Z,8Z,11Z)/22:0/18:3(9Z,12Z,15Z)); TG(20:3(5Z,8Z,11Z)/22:0/18:4(6Z,9Z,12Z,15Z)); TG(20:3(5Z,8Z,11Z)/22:0/20:4(8Z,11Z,14Z,17Z)); TG(20:3(5Z,8Z,11Z)/22:0/20:5(5Z,8Z,11Z,14Z,17Z)); TG(20:3(5Z,8Z,11Z)/22:0/22:5(7Z,10Z,13Z,16Z,19Z)); TG(20:3(5Z,8Z,11Z)/22:0/22:6(4Z,7Z,10Z,13Z,16Z,19Z)); TG(20:3(5Z,8Z,11Z)/22:0/O-18:0); TG(20:3(5Z,8Z,11Z)/24:0/20:3(5Z,8Z,11Z)); TG(20:3(5Z,8Z,11Z)/24:0/22:1(13Z)); TG(20:3(5Z,8Z,11Z)/24:0/24:1(15Z))

Protein: Phospholipase B1, membrane-associated (gene PLB1, UniProt Q6P1J6, HMDBP07301, locus 2p23.2); also called Lysophospholipase, PLB/LIP, Phospholipase A2, Phospholipase B, Phospholipase B/lipase, hPLB (part 17 of 36)